Model Exported from COBRA Toolbox (emilpaulitz/PCM): MetaCyc:sucrose degradation II (sucrose synthase)
Organism: an organism or community that the file does not name
8 reactions and 3 genes.

- beta-D-glucose 6-phosphate + 0.0396001 prot_G01414 -> Glucose 1-phosphate in the chloroplast. Phosphoglucomutase (EC 5.4.2.2), encoded by ATAre_2_5G50170.
- Glucose 1-phosphate + 0.116747 prot_G01414 -> beta-D-glucose 6-phosphate in the chloroplast. Phosphoglucomutase (reversible) (EC 5.4.2.2), encoded by ATAre_2_5G50170.
- 2 H+, proton + Glucose 1-phosphate + 0.116747 prot_G01414 -> D-Glucose 6-phosphate in the chloroplast. alpha-D-glucose 1,6-phosphomutase (EC 5.4.2.2), encoded by ATAre_2_5G50170.
- D-Glucose 6-phosphate + 0.0396001 prot_G01414 -> 2 H+, proton + Glucose 1-phosphate in the chloroplast. alpha-D-glucose 1,6-phosphomutase (reversible) (EC 5.4.2.2), encoded by ATAre_2_5G50170.
- Uridine triphosphate + H+, proton + Glucose 1-phosphate + 0.0365105 prot_G00844 -> Diphosphate, Pyrophosphate + UDP-Glucose in the chloroplast. UDPG pyrophosphorylase (EC 2.7.7.9), encoded by ATAre_2_3G51170.
- Diphosphate, Pyrophosphate + UDP-Glucose + 0.0365105 prot_G00844 -> Uridine triphosphate + H+, proton + Glucose 1-phosphate in the chloroplast. UDPG pyrophosphorylase (reversible) (EC 2.7.7.9), encoded by ATAre_2_3G51170.
- alpha-D-Glucose 6-phosphate + 0.00467626 prot_G01040 -> D-Fructose 6-phosphate in the chloroplast. alpha-D-Glucose 6-phosphate ketol-isomerase (EC 5.3.1.9), encoded by ATAre_2_4G31440.
- D-Fructose 6-phosphate + 0.0239568 prot_G01040 -> alpha-D-Glucose 6-phosphate in the chloroplast. alpha-D-Glucose 6-phosphate ketol-isomerase (reversible) (EC 5.3.1.9), encoded by ATAre_2_4G31440.

Genes: ATAre_2_5G50170, ATAre_2_4G31440, ATAre_2_3G51170